Exchange and demand reactions in Borrelia turicatae
Subsystem of 142.3 (emmamglass/PATHGENN), a genome-scale metabolic model of Borrelia turicatae. It holds 50 reactions.

Boundary reactions, extracellular, both ways: Deoxyadenosine; Phosphate; L-Leucine; L-Histidine; L-Phenylalanine; Fe2+; L-Methionine; L-Threonine; Ca2+; Nicotinamide; L-Glutamate; PAN; K+; Thiamin; Deoxycytidine; L-Tryptophan; L-Proline; Cl-; Nitrate; PQQH2; BIOT; methanesulfonate; Riboflavin; Sulfate; Citrulline; Mn2+; L-Asparagine; Pyridoxol; Na+; Folate; L-Cysteine; L-Tyrosine; D-Fructose; Oxaloacetate; L-Valine; L-Alanine; Co2+; Mg; GLCN; H+; H2O; L-Arginine; L-Aspartate; L-Glutamine; Glycine; L-Isoleucine; L-Lysine; L-Serine; D-Glucose.

Boundary reactions, cytosol, leaves the system: Biomass.